Bacteroides fragilis YCH46 SEED model (ModelSEED/ProjectNotebooks): dTDP-rhamnose synthesis
Organism: Bacteroides fragilis YCH46
4 reactions and 14 genes.

- Glucose-1-phosphate + TTP ⇌ PPi + dTDPglucose in the cytosol. dTTP:alpha-D-glucose-1-phosphate thymidylyltransferase (EC 2.7.7.24), encoded by (peg.1165) or (peg.2950) or (peg.3718) or (peg.3766) or (peg.77).
- dTDPglucose → H2O + dTDP-4-oxo-6-deoxy-D-glucose in the cytosol. dTDPglucose 4,6-hydro-lyase (EC 4.2.1.46), encoded by (peg.1734) or (peg.3765) or (peg.79).
- dTDP-4-oxo-6-deoxy-D-glucose ⇌ dTDP-4-oxo-L-rhamnose in the cytosol. dTDP-4-dehydro-6-deoxy-D-glucose 3,5-epimerase (EC 5.1.3.13), encoded by (peg.2070) or (peg.78).
- NADP + dTDP-rhamnose ⇌ NADPH + H+ + dTDP-4-oxo-L-rhamnose in the cytosol. dTDP-6-deoxy-L-mannose:NADP+ 4-oxidoreductase (EC 1.1.1.133), encoded by (peg.1851) or (peg.1887) or (peg.2652) or (peg.2935).

Genes: peg.1165, peg.2950, peg.3718, peg.3766, peg.77, peg.2070, peg.78, peg.1734, peg.3765, peg.79, peg.1851, peg.1887, peg.2652, peg.2935